# Biosynthesis of secondary metabolites - Eutypa lata (part 1 of 3)
KEGG pathway ela01110
Organism: Eutypa lata (Eukaryotes > Fungi > Ascomycetes > Sordariomycetes)
Derived from the reference map by orthology, which does not show that the pathway is active here.
Only part of this genome's gene assignments is listed here.
Class: Pathway map

[Valine/isoleucine biosynthesis, pyruvate => valine / 2-oxobutanoate => isoleucine (module M00019, complete in this genome)]
1. Pyruvate <=> (S)-2-Acetolactate. (S)-2-Acetolactate + CO2 <=> 2 Pyruvate (R00226, EC 2.2.1.6). Catalysed by acetolactate synthase I/II/III large subunit: UCREL1_11239, UCREL1_4243; acetolactate synthase I/III small subunit: UCREL1_4821.
2. (S)-2-Acetolactate <=> 3-Hydroxy-3-methyl-2-oxobutanoic acid (R05071, EC 1.1.1.86). Catalysed by ketol-acid reductoisomerase: UCREL1_8038.
3. 3-Hydroxy-3-methyl-2-oxobutanoic acid <=> (R)-2,3-Dihydroxy-3-methylbutanoate. (R)-2,3-Dihydroxy-3-methylbutanoate + NADP+ <=> 3-Hydroxy-3-methyl-2-oxobutanoic acid + NADPH + H+ (R04440, EC 1.1.1.86). Catalysed by ketol-acid reductoisomerase: UCREL1_8038.
- Alternative to steps 2-3: (S)-2-Acetolactate => (R)-2,3-Dihydroxy-3-methylbutanoate. (R)-2,3-Dihydroxy-3-methylbutanoate + NADP+ <=> (S)-2-Acetolactate + NADPH + H+ (R04439, EC 1.1.1.86). Catalysed by ketol-acid reductoisomerase: UCREL1_8038.
4. (R)-2,3-Dihydroxy-3-methylbutanoate <=> 3-Methyl-2-oxobutanoic acid. (R)-2,3-Dihydroxy-3-methylbutanoate <=> 3-Methyl-2-oxobutanoic acid + H2O (R04441, EC 4.2.1.9). Catalysed by dihydroxy-acid dehydratase: UCREL1_10248, UCREL1_336.
5. 3-Methyl-2-oxobutanoic acid <=> L-Valine. L-Valine + 2-Oxoglutarate <=> 3-Methyl-2-oxobutanoic acid + L-Glutamate (R01214, EC 2.6.1.42). Catalysed by branched-chain amino acid aminotransferase: UCREL1_1876, UCREL1_5265, UCREL1_6992, UCREL1_8898.
6. New starting compound: 2-Oxobutanoate <=> (S)-2-Aceto-2-hydroxybutanoate. Pyruvate + 2-Oxobutanoate <=> (S)-2-Aceto-2-hydroxybutanoate + CO2 (R08648, EC 2.2.1.6). Catalysed by acetolactate synthase I/II/III large subunit: UCREL1_11239, UCREL1_4243; acetolactate synthase I/III small subunit: UCREL1_4821.
7. (S)-2-Aceto-2-hydroxybutanoate <=> (R)-3-Hydroxy-3-methyl-2-oxopentanoate (R05069, EC 1.1.1.86). Catalysed by ketol-acid reductoisomerase: UCREL1_8038.
8. (R)-3-Hydroxy-3-methyl-2-oxopentanoate <=> (R)-2,3-Dihydroxy-3-methylpentanoate. (R)-2,3-Dihydroxy-3-methylpentanoate + NADP+ <=> (R)-3-Hydroxy-3-methyl-2-oxopentanoate + NADPH + H+ (R05068, EC 1.1.1.86). Catalysed by ketol-acid reductoisomerase: UCREL1_8038.
9. (R)-2,3-Dihydroxy-3-methylpentanoate <=> (S)-3-Methyl-2-oxopentanoic acid. (R)-2,3-Dihydroxy-3-methylpentanoate <=> (S)-3-Methyl-2-oxopentanoic acid + H2O (R05070, EC 4.2.1.9). Catalysed by dihydroxy-acid dehydratase: UCREL1_10248, UCREL1_336.
10. (S)-3-Methyl-2-oxopentanoic acid <=> L-Isoleucine. L-Isoleucine + 2-Oxoglutarate <=> (S)-3-Methyl-2-oxopentanoic acid + L-Glutamate (R02199, EC 2.6.1.42). Catalysed by branched-chain amino acid aminotransferase: UCREL1_1876, UCREL1_5265, UCREL1_6992, UCREL1_8898.

[Histidine biosynthesis, PRPP => histidine (module M00026, complete in this genome)]
1. 5-Phospho-alpha-D-ribose 1-diphosphate <=> 1-(5-Phospho-D-ribosyl)-ATP. 1-(5-Phospho-D-ribosyl)-ATP + Diphosphate <=> ATP + 5-Phospho-alpha-D-ribose 1-diphosphate (R01071, EC 2.4.2.17). Catalysed by ATP phosphoribosyltransferase: UCREL1_6428.
2. 1-(5-Phospho-D-ribosyl)-ATP <=> Phosphoribosyl-AMP. 1-(5-Phospho-D-ribosyl)-ATP + H2O <=> Phosphoribosyl-AMP + Diphosphate (R04035, EC 3.6.1.31). Catalysed by phosphoribosyl-ATP pyrophosphohydrolase / phosphoribosyl-AMP cyclohydrolase / histidinol dehydrogenase: UCREL1_5875.
3. Phosphoribosyl-AMP <=> 5-(5-Phospho-D-ribosylaminoformimino)-1-(5-phosphoribosyl)-imidazole-4-carboxamide. Phosphoribosyl-AMP + H2O <=> 5-(5-Phospho-D-ribosylaminoformimino)-1-(5-phosphoribosyl)-imidazole-4-carboxamide (R04037, EC 3.5.4.19). Catalysed by phosphoribosyl-ATP pyrophosphohydrolase / phosphoribosyl-AMP cyclohydrolase / histidinol dehydrogenase: UCREL1_5875.
4. 5-(5-Phospho-D-ribosylaminoformimino)-1-(5-phosphoribosyl)-imidazole-4-carboxamide <=> N-(5'-Phospho-D-1'-ribulosylformimino)-5-amino-1-(5''-phospho-D-ribosyl)-4-imidazolecarboxamide (R04640, EC 5.3.1.16). Catalysed by phosphoribosylformimino-5-aminoimidazole carboxamide ribotide isomerase: UCREL1_2897.
5. N-(5'-Phospho-D-1'-ribulosylformimino)-5-amino-1-(5''-phospho-D-ribosyl)-4-imidazolecarboxamide <=> D-erythro-1-(Imidazol-4-yl)glycerol 3-phosphate. N-(5'-Phospho-D-1'-ribulosylformimino)-5-amino-1-(5''-phospho-D-ribosyl)-4-imidazolecarboxamide + L-Glutamine <=> D-erythro-1-(Imidazol-4-yl)glycerol 3-phosphate + 1-(5'-Phosphoribosyl)-5-amino-4-imidazolecarboxamide + L-Glutamate (R04558, EC 4.3.2.10). Catalysed by imidazole glycerol-phosphate synthase: UCREL1_6713.
6. D-erythro-1-(Imidazol-4-yl)glycerol 3-phosphate <=> 3-(Imidazol-4-yl)-2-oxopropyl phosphate. D-erythro-1-(Imidazol-4-yl)glycerol 3-phosphate <=> 3-(Imidazol-4-yl)-2-oxopropyl phosphate + H2O (R03457, EC 4.2.1.19). Catalysed by imidazoleglycerol-phosphate dehydratase: UCREL1_171.
7. 3-(Imidazol-4-yl)-2-oxopropyl phosphate <=> L-Histidinol phosphate. L-Histidinol phosphate + 2-Oxoglutarate <=> 3-(Imidazol-4-yl)-2-oxopropyl phosphate + L-Glutamate (R03243, EC 2.6.1.9). Catalysed by histidinol-phosphate aminotransferase: UCREL1_6055.
8. L-Histidinol phosphate <=> L-Histidinol. L-Histidinol phosphate + H2O <=> L-Histidinol + Orthophosphate (R03013, EC 3.1.3.15). Catalysed by histidinol-phosphatase (PHP family): UCREL1_297.
9. L-Histidinol <=> L-Histidinal. L-Histidinol + NAD+ <=> L-Histidinal + NADH + H+ (R03012, EC 1.1.1.23). Catalysed by phosphoribosyl-ATP pyrophosphohydrolase / phosphoribosyl-AMP cyclohydrolase / histidinol dehydrogenase: UCREL1_5875.
10. L-Histidinal <=> L-Histidine. L-Histidinal + H2O + NAD+ <=> L-Histidine + NADH + H+ (R01163, EC 1.1.1.23). Catalysed by phosphoribosyl-ATP pyrophosphohydrolase / phosphoribosyl-AMP cyclohydrolase / histidinol dehydrogenase: UCREL1_5875.

[Shikimate pathway, phosphoenolpyruvate + erythrose-4P => chorismate (module M00022, complete in this genome)]
1. Phosphoenolpyruvate + D-Erythrose 4-phosphate <=> 2-Dehydro-3-deoxy-D-arabino-heptonate 7-phosphate. Phosphoenolpyruvate + D-Erythrose 4-phosphate + H2O <=> 2-Dehydro-3-deoxy-D-arabino-heptonate 7-phosphate + Orthophosphate (R01826, EC 2.5.1.54). Catalysed by 3-deoxy-7-phosphoheptulonate synthase: UCREL1_2280, UCREL1_4761, UCREL1_969.
2. 2-Dehydro-3-deoxy-D-arabino-heptonate 7-phosphate <=> 3-Dehydroquinate. 2-Dehydro-3-deoxy-D-arabino-heptonate 7-phosphate <=> 3-Dehydroquinate + Orthophosphate (R03083, EC 4.2.3.4). Catalysed by pentafunctional AROM polypeptide: UCREL1_11577.
3. 3-Dehydroquinate <=> 3-Dehydroshikimate. 3-Dehydroquinate <=> 3-Dehydroshikimate + H2O (R03084, EC 4.2.1.10). Catalysed by 3-dehydroquinate dehydratase II: UCREL1_7616; pentafunctional AROM polypeptide: UCREL1_11577.
4. 3-Dehydroshikimate <=> Shikimate. Shikimate + NADP+ <=> 3-Dehydroshikimate + NADPH + H+ (R02413, EC 1.1.1.25). Catalysed by pentafunctional AROM polypeptide: UCREL1_11577.
5. Shikimate <=> Shikimate 3-phosphate. ATP + Shikimate <=> ADP + Shikimate 3-phosphate (R02412, EC 2.7.1.71). Catalysed by pentafunctional AROM polypeptide: UCREL1_11577.
6. Shikimate 3-phosphate <=> 5-O-(1-Carboxyvinyl)-3-phosphoshikimate. Phosphoenolpyruvate + Shikimate 3-phosphate <=> Orthophosphate + 5-O-(1-Carboxyvinyl)-3-phosphoshikimate (R03460, EC 2.5.1.19). Catalysed by pentafunctional AROM polypeptide: UCREL1_11577.
7. 5-O-(1-Carboxyvinyl)-3-phosphoshikimate <=> Chorismate. 5-O-(1-Carboxyvinyl)-3-phosphoshikimate <=> Chorismate + Orthophosphate (R01714, EC 4.2.3.5). Catalysed by chorismate synthase: UCREL1_2613.

[C5 isoprenoid biosynthesis, mevalonate pathway (module M00095, complete in this genome)]
1. Acetyl-CoA <=> Acetoacetyl-CoA. 2 Acetyl-CoA <=> CoA + Acetoacetyl-CoA (R00238, EC 2.3.1.16, 2.3.1.9). Catalysed by acetyl-CoA C-acetyltransferase: UCREL1_2449, UCREL1_5093; acetyl-CoA acyltransferase 1: UCREL1_10554, UCREL1_2946, UCREL1_908.
2. Acetoacetyl-CoA + Acetyl-CoA <=> (S)-3-Hydroxy-3-methylglutaryl-CoA. (S)-3-Hydroxy-3-methylglutaryl-CoA + CoA <=> Acetyl-CoA + H2O + Acetoacetyl-CoA (R01978, EC 2.3.3.10). Catalysed by hydroxymethylglutaryl-CoA synthase: UCREL1_9429.
3. (S)-3-Hydroxy-3-methylglutaryl-CoA <=> (R)-Mevalonate. (R)-Mevalonate + CoA + 2 NADP+ <=> (S)-3-Hydroxy-3-methylglutaryl-CoA + 2 NADPH + 2 H+ (R02082, EC 1.1.1.34). Catalysed by hydroxymethylglutaryl-CoA reductase (NADPH): UCREL1_10439.
4. (R)-Mevalonate <=> (R)-5-Phosphomevalonate. ATP + (R)-Mevalonate <=> ADP + (R)-5-Phosphomevalonate (R02245, EC 2.7.1.36). Catalysed by mevalonate kinase: UCREL1_3996.
5. (R)-5-Phosphomevalonate <=> (R)-5-Diphosphomevalonate. ATP + (R)-5-Phosphomevalonate <=> ADP + (R)-5-Diphosphomevalonate (R03245, EC 2.7.4.2). Catalysed by phosphomevalonate kinase: UCREL1_9351.
6. (R)-5-Diphosphomevalonate <=> Isopentenyl diphosphate. ATP + (R)-5-Diphosphomevalonate <=> ADP + Orthophosphate + Isopentenyl diphosphate + CO2 (R01121, EC 4.1.1.33). Catalysed by diphosphomevalonate decarboxylase: UCREL1_11668.
7. Isopentenyl diphosphate <=> Dimethylallyl diphosphate (R01123, EC 5.3.3.2). Catalysed by isopentenyl-diphosphate Delta-isomerase: UCREL1_7026.

[Tryptophan biosynthesis, chorismate => tryptophan (module M00023, complete in this genome)]
1. Chorismate <=> Anthranilate. Chorismate + Ammonia <=> Anthranilate + Pyruvate + H2O (R00985, EC 4.1.3.27). Catalysed by anthranilate synthase component I: UCREL1_4920; anthranilate synthase / indole-3-glycerol phosphate synthase / phosphoribosylanthranilate isomerase: UCREL1_8314. Alternatively: Chorismate + L-Glutamine <=> Anthranilate + Pyruvate + L-Glutamate (R00986, EC 4.1.3.27). Catalysed by anthranilate synthase component I: UCREL1_4920; anthranilate synthase / indole-3-glycerol phosphate synthase / phosphoribosylanthranilate isomerase: UCREL1_8314.
2. Anthranilate <=> N-(5-Phospho-D-ribosyl)anthranilate. N-(5-Phospho-D-ribosyl)anthranilate + Diphosphate <=> Anthranilate + 5-Phospho-alpha-D-ribose 1-diphosphate (R01073, EC 2.4.2.18). Catalysed by anthranilate phosphoribosyltransferase: UCREL1_5592.
3. N-(5-Phospho-D-ribosyl)anthranilate <=> 1-(2-Carboxyphenylamino)-1-deoxy-D-ribulose 5-phosphate (R03509, EC 5.3.1.24). Catalysed by anthranilate synthase / indole-3-glycerol phosphate synthase / phosphoribosylanthranilate isomerase: UCREL1_8314.
4. 1-(2-Carboxyphenylamino)-1-deoxy-D-ribulose 5-phosphate <=> Indoleglycerol phosphate. 1-(2-Carboxyphenylamino)-1-deoxy-D-ribulose 5-phosphate <=> Indoleglycerol phosphate + CO2 + H2O (R03508, EC 4.1.1.48). Catalysed by anthranilate synthase / indole-3-glycerol phosphate synthase / phosphoribosylanthranilate isomerase: UCREL1_8314.
5. Indoleglycerol phosphate <=> L-Tryptophan. L-Serine + Indoleglycerol phosphate <=> L-Tryptophan + D-Glyceraldehyde 3-phosphate + H2O (R02722, EC 4.2.1.20). Catalysed by tryptophan synthase: UCREL1_3282.

[Glyoxylate cycle (module M00012, complete in this genome)]
1. Acetyl-CoA + Oxaloacetate <=> Citrate. Citrate + CoA <=> Acetyl-CoA + H2O + Oxaloacetate (R00351, EC 2.3.3.1). Catalysed by citrate synthase: UCREL1_10582, UCREL1_2865, UCREL1_6742, UCREL1_7443, UCREL1_9269.
2. Citrate <=> cis-Aconitate. Citrate <=> cis-Aconitate + H2O (R01325, EC 4.2.1.3). Catalysed by aconitate hydratase: UCREL1_7711.
3. cis-Aconitate <=> Isocitrate. Isocitrate <=> cis-Aconitate + H2O (R01900, EC 4.2.1.3). Catalysed by aconitate hydratase: UCREL1_7711.
4. Isocitrate <=> Glyoxylate. Isocitrate <=> Succinate + Glyoxylate (R00479, EC 4.1.3.1). Catalysed by isocitrate/methylisocitrate lyase: UCREL1_10049, UCREL1_6705.
5. Acetyl-CoA + Glyoxylate <=> (S)-Malate. (S)-Malate + CoA <=> Acetyl-CoA + H2O + Glyoxylate (R00472, EC 2.3.3.9). Catalysed by malate synthase: UCREL1_9042.
6. (S)-Malate <=> Oxaloacetate. (S)-Malate + NAD+ <=> Oxaloacetate + NADH + H+ (R00342, EC 1.1.1.37). Catalysed by malate dehydrogenase: UCREL1_10298, UCREL1_10320.

[Threonine biosynthesis, aspartate => homoserine => threonine (module M00018, complete in this genome)]
1. L-Aspartate <=> 4-Phospho-L-aspartate. ATP + L-Aspartate <=> ADP + 4-Phospho-L-aspartate (R00480, EC 2.7.2.4). Catalysed by aspartate kinase: UCREL1_9510.
2. 4-Phospho-L-aspartate <=> L-Aspartate 4-semialdehyde. L-Aspartate 4-semialdehyde + Orthophosphate + NADP+ <=> 4-Phospho-L-aspartate + NADPH + H+ (R02291, EC 1.2.1.11). Catalysed by aspartate-semialdehyde dehydrogenase: UCREL1_1217.
3. L-Aspartate 4-semialdehyde <=> L-Homoserine. L-Homoserine + NAD+ <=> L-Aspartate 4-semialdehyde + NADH + H+ (R01773, EC 1.1.1.3). Catalysed by homoserine dehydrogenase: UCREL1_2994. Alternatively: L-Homoserine + NADP+ <=> L-Aspartate 4-semialdehyde + NADPH + H+ (R01775, EC 1.1.1.3). Catalysed by homoserine dehydrogenase: UCREL1_2994.
4. L-Homoserine <=> O-Phospho-L-homoserine. ATP + L-Homoserine <=> ADP + O-Phospho-L-homoserine (R01771, EC 2.7.1.39). Catalysed by homoserine kinase: UCREL1_6754.
5. O-Phospho-L-homoserine <=> L-Threonine. O-Phospho-L-homoserine + H2O <=> L-Threonine + Orthophosphate (R01466, EC 4.2.3.1). Catalysed by threonine synthase: UCREL1_137.

[Lycopene biosynthesis, geranylgeranyl-PP => lycopene (module M00097, complete in this genome)]
1. Geranylgeranyl diphosphate <=> Prephytoene diphosphate. 2 Geranylgeranyl diphosphate <=> Diphosphate + Prephytoene diphosphate (R02065, EC 2.5.1.32). Catalysed by 15-cis-phytoene synthase / lycopene beta-cyclase: UCREL1_6075.
2. Prephytoene diphosphate <=> 15-cis-Phytoene. Prephytoene diphosphate <=> Diphosphate + 15-cis-Phytoene (R04218, EC 2.5.1.32). Catalysed by 15-cis-phytoene synthase / lycopene beta-cyclase: UCREL1_6075.
3. 15-cis-Phytoene <=> 15,9'-dicis-Phytofluene. Reaction R09653.
4. 15,9'-dicis-Phytofluene <=> 9,15,9'-tricis-zeta-Carotene. Reaction R09654.
5. 9,15,9'-tricis-zeta-Carotene <=> 9,9'-dicis-zeta-Carotene. Reaction R09655.
6. 9,9'-dicis-zeta-Carotene <=> 7,9,9'-tricis-Neurosporene. Reaction R09656.
7. 7,9,9'-tricis-Neurosporene <=> 7,9,7',9'-tetracis-Lycopene. Reaction R09658.
8. 7,9,7',9'-tetracis-Lycopene <=> Lycopene. Reaction R07512.
9. From the product of step 2: 15-cis-Phytoene <=> all-trans-Phytofluene. 15-cis-Phytoene + Acceptor <=> all-trans-Phytofluene + Reduced acceptor (R09692, EC 1.3.99.30). Catalysed by phytoene desaturase (3,4-didehydrolycopene-forming): UCREL1_7363.
10. all-trans-Phytofluene <=> all-trans-zeta-Carotene. all-trans-Phytofluene + Acceptor <=> all-trans-zeta-Carotene + Reduced acceptor (R04787, EC 1.3.99.30). Catalysed by phytoene desaturase (3,4-didehydrolycopene-forming): UCREL1_7363.
11. all-trans-zeta-Carotene <=> all-trans-Neurosporene. all-trans-zeta-Carotene + Reduced acceptor + Oxygen <=> all-trans-Neurosporene + 2 H2O + Acceptor (R04798, EC 1.3.99.30). Catalysed by phytoene desaturase (3,4-didehydrolycopene-forming): UCREL1_7363.
12. all-trans-Neurosporene <=> Lycopene. all-trans-Neurosporene + Reduced acceptor + Oxygen <=> Lycopene + Acceptor + 2 H2O (R04800, EC 1.3.99.30). Catalysed by phytoene desaturase (3,4-didehydrolycopene-forming): UCREL1_7363.

[Leucine biosynthesis, 2-oxoisovalerate => 2-oxoisocaproate (module M00432, complete in this genome)]
1. 3-Methyl-2-oxobutanoic acid + Acetyl-CoA <=> alpha-Isopropylmalate. alpha-Isopropylmalate + CoA <=> Acetyl-CoA + 3-Methyl-2-oxobutanoic acid + H2O (R01213, EC 2.3.3.13). Catalysed by 2-isopropylmalate synthase: UCREL1_10312.
2. alpha-Isopropylmalate <=> (2R,3S)-3-Isopropylmalate. alpha-Isopropylmalate <=> 2-Isopropylmaleate + H2O (R03968, EC 4.2.1.33). Catalysed by 3-isopropylmalate dehydratase: UCREL1_4882. Then: (2R,3S)-3-Isopropylmalate <=> 2-Isopropylmaleate + H2O (R04001, EC 4.2.1.33). Catalysed by 3-isopropylmalate dehydratase: UCREL1_4882.
3. (2R,3S)-3-Isopropylmalate => 4-Methyl-2-oxopentanoate. (2R,3S)-3-Isopropylmalate + NAD+ <=> (2S)-2-Isopropyl-3-oxosuccinate + NADH + H+ (R04426, EC 1.1.1.85). Catalysed by 3-isopropylmalate dehydrogenase: UCREL1_7031. Then: 4-Methyl-2-oxopentanoate + CO2 <=> (2S)-2-Isopropyl-3-oxosuccinate (R01652). Non-enzymatic.

[Neurosporaxanthin biosynthesis, fungi, lycopene => neurosporaxanthin (module M01042, complete in this genome)]
1. Lycopene <=> 3,4-Dehydrolycopene. Lycopene + Reduced acceptor + Oxygen <=> 3,4-Dehydrolycopene + Acceptor + H2O (R07518, EC 1.3.99.30). Catalysed by phytoene desaturase (3,4-didehydrolycopene-forming): UCREL1_7363.
2. 3,4-Dehydrolycopene <=> Torulene (R10508, EC 5.5.1.19). Catalysed by 15-cis-phytoene synthase / lycopene beta-cyclase: UCREL1_6075.
3. Torulene <=> 4'-Apo-beta,psi-caroten-4'-al. Torulene + Oxygen <=> 4'-Apo-beta,psi-caroten-4'-al + 3-Methyl-2-butenal (R09782, EC 1.13.11.59). Catalysed by torulene dioxygenase: UCREL1_8011.
4. 4'-Apo-beta,psi-caroten-4'-al <=> Neurosporaxanthin. 4'-Apo-beta,psi-caroten-4'-al + NAD+ + H2O <=> Neurosporaxanthin + NADH + H+ (R09783, EC 1.2.1.82). Catalysed by beta-apo-4'-carotenal oxygenase: UCREL1_1920.

[Phenylalanine biosynthesis, chorismate => phenylpyruvate => phenylalanine (module M00024, complete in this genome)]
1. Chorismate <=> Prephenate (R01715, EC 5.4.99.5). Catalysed by chorismate mutase: UCREL1_3639.
2. Prephenate <=> Phenylpyruvate. Prephenate <=> Phenylpyruvate + H2O + CO2 (R01373, EC 4.2.1.51). Catalysed by prephenate dehydratase: UCREL1_10521.
3. Phenylpyruvate <=> L-Phenylalanine. L-Phenylalanine + 2-Oxoglutarate <=> Phenylpyruvate + L-Glutamate (R00694, EC 2.6.1.1, 2.6.1.5, 2.6.1.57, 2.6.1.9). Catalysed by histidinol-phosphate aminotransferase: UCREL1_6055; aromatic amino acid aminotransferase I / 2-aminoadipate transaminase: UCREL1_11541; aspartate aminotransferase, cytoplasmic: UCREL1_4128; aspartate aminotransferase, mitochondrial: UCREL1_3343.

[C10-C20 isoprenoid biosynthesis, non-plant eukaryotes (module M00367, complete in this genome)]
1. Dimethylallyl diphosphate + Isopentenyl diphosphate <=> Geranyl diphosphate. Dimethylallyl diphosphate + Isopentenyl diphosphate <=> Diphosphate + Geranyl diphosphate (R01658, EC 2.5.1.1). Catalysed by farnesyl diphosphate synthase: UCREL1_410, UCREL1_7964; geranylgeranyl diphosphate synthase, type III: UCREL1_2094.
2. Geranyl diphosphate + Isopentenyl diphosphate <=> trans,trans-Farnesyl diphosphate. Geranyl diphosphate + Isopentenyl diphosphate <=> Diphosphate + trans,trans-Farnesyl diphosphate (R02003, EC 2.5.1.10). Catalysed by farnesyl diphosphate synthase: UCREL1_410, UCREL1_7964; geranylgeranyl diphosphate synthase, type III: UCREL1_2094.
3. trans,trans-Farnesyl diphosphate + Isopentenyl diphosphate <=> Geranylgeranyl diphosphate. trans,trans-Farnesyl diphosphate + Isopentenyl diphosphate <=> Diphosphate + Geranylgeranyl diphosphate (R02061, EC 2.5.1.29). Catalysed by geranylgeranyl diphosphate synthase, type III: UCREL1_2094.

[Ergocalciferol biosynthesis, FPP => ergosterol/ergocalciferol (module M00102, partly present)]
1. trans,trans-Farnesyl diphosphate <=> Presqualene diphosphate. 2 trans,trans-Farnesyl diphosphate <=> Diphosphate + Presqualene diphosphate (R00702, EC 2.5.1.21). Catalysed by farnesyl-diphosphate farnesyltransferase: UCREL1_1682.
2. Presqualene diphosphate <=> Squalene. Presqualene diphosphate + NADPH + H+ <=> Diphosphate + Squalene + NADP+ (R02872, EC 2.5.1.21). Catalysed by farnesyl-diphosphate farnesyltransferase: UCREL1_1682.
3. Squalene <=> (S)-2,3-Epoxysqualene. Squalene + Oxygen + [Reduced NADPH---hemoprotein reductase] <=> (S)-2,3-Epoxysqualene + [Oxidized NADPH---hemoprotein reductase] + H2O (R02874, EC 1.14.14.17). Catalysed by squalene monooxygenase: UCREL1_10241.
4. (S)-2,3-Epoxysqualene <=> Lanosterol (R03199, EC 5.4.99.7). Catalysed by lanosterol synthase: UCREL1_4598.
5. Lanosterol <=> 4,4-Dimethyl-5alpha-cholesta-8,14,24-trien-3beta-ol. Lanosterol + 3 [Reduced NADPH---hemoprotein reductase] + 3 Oxygen <=> 4,4-Dimethyl-5alpha-cholesta-8,14,24-trien-3beta-ol + Formate + 3 [Oxidized NADPH---hemoprotein reductase] + 4 H2O (R05640, EC 1.14.14.154). Catalysed by sterol 14alpha-demethylase: UCREL1_2130, UCREL1_93.
6. 4,4-Dimethyl-5alpha-cholesta-8,14,24-trien-3beta-ol <=> 14-Demethyllanosterol. 14-Demethyllanosterol + NADP+ <=> 4,4-Dimethyl-5alpha-cholesta-8,14,24-trien-3beta-ol + NADPH + H+ (R05639, EC 1.3.1.70). Catalysed by Delta14-sterol reductase: UCREL1_2551.
7. 14-Demethyllanosterol <=> 4alpha-Methylzymosterol-4-carboxylate. 14-Demethyllanosterol + 6 Ferrocytochrome b5 + 3 Oxygen + 6 H+ <=> 4alpha-Methylzymosterol-4-carboxylate + 6 Ferricytochrome b5 + 4 H2O (R07509, EC 1.14.18.9). Catalysed by methylsterol monooxygenase: UCREL1_10227.
8. 4alpha-Methylzymosterol-4-carboxylate <=> 3-Keto-4-methylzymosterol. 4alpha-Methylzymosterol-4-carboxylate + NADP+ <=> 3-Keto-4-methylzymosterol + NADPH + H+ + CO2 (R07494, EC 1.1.1.170). Catalysed by sterol-4alpha-carboxylate 3-dehydrogenase (decarboxylating): UCREL1_10141, UCREL1_11513.
9. 3-Keto-4-methylzymosterol <=> 4alpha-Methylzymosterol. 3-Keto-4-methylzymosterol + NADPH + H+ <=> 4alpha-Methylzymosterol + NADP+ (R07495, EC 1.1.1.270). Catalysed by 3-keto steroid reductase: UCREL1_2995.
10. 4alpha-Methylzymosterol <=> 4alpha-Carboxy-5alpha-cholesta-8,24-dien-3beta-ol. 4alpha-Methylzymosterol + 6 Ferrocytochrome b5 + 3 Oxygen + 6 H+ <=> 4alpha-Carboxy-5alpha-cholesta-8,24-dien-3beta-ol + 6 Ferricytochrome b5 + 4 H2O (R12403, EC 1.14.18.9). Catalysed by methylsterol monooxygenase: UCREL1_10227.
11. 4alpha-Carboxy-5alpha-cholesta-8,24-dien-3beta-ol <=> Zymosterone. 4alpha-Carboxy-5alpha-cholesta-8,24-dien-3beta-ol + NADP+ <=> Zymosterone + NADPH + H+ + CO2 (R12404, EC 1.1.1.170). Catalysed by sterol-4alpha-carboxylate 3-dehydrogenase (decarboxylating): UCREL1_10141, UCREL1_11513.
12. Zymosterone <=> Zymosterol. Zymosterone + NADPH + H+ <=> Zymosterol + NADP+ (R12405, EC 1.1.1.270). Catalysed by 3-keto steroid reductase: UCREL1_2995.
13. Zymosterol <=> Fecosterol. S-Adenosyl-L-methionine + Zymosterol <=> S-Adenosyl-L-homocysteine + Fecosterol (R04427, EC 2.1.1.41). Catalysed by sterol 24-C-methyltransferase: UCREL1_1004, UCREL1_1267, UCREL1_1354.
14. Fecosterol => Episterol. Reaction R07497.
15. Episterol <=> 5-Dehydroepisterol. Episterol + 2 Ferrocytochrome b5 + Oxygen + 2 H+ <=> 5-Dehydroepisterol + 2 Ferricytochrome b5 + 2 H2O (R07491, EC 1.14.19.20). Catalysed by Delta7-sterol 5-desaturase: UCREL1_10295.
16. 5-Dehydroepisterol <=> Ergosta-5,7,22,24(28)-tetraen-3beta-ol. 5-Dehydroepisterol + NADPH + H+ + Oxygen <=> Ergosta-5,7,22,24(28)-tetraen-3beta-ol + NADP+ + 2 H2O (R07506, EC 1.14.19.41). Catalysed by sterol 22-desaturase: UCREL1_11694.
17. Ergosta-5,7,22,24(28)-tetraen-3beta-ol <=> Ergosterol. Ergosterol + NADP+ <=> Ergosta-5,7,22,24(28)-tetraen-3beta-ol + NADPH + H+ (R05641, EC 1.3.1.71). Catalysed by Delta24(24(1))-sterol reductase: UCREL1_6997.
18. Ergosterol => Vitamin D2. Ergosterol + hn <=> Vitamin D2 (R03677). Non-enzymatic.

[Heme biosynthesis, plants and bacteria, glutamate => heme (module M00121, partly present)]
1. L-Glutamate <=> L-Glutamyl-tRNA(Glu). tRNA(Glu) + L-Glutamate + ATP <=> L-Glutamyl-tRNA(Glu) + Diphosphate + AMP (R05578, EC 6.1.1.17). Catalysed by glutamyl-tRNA synthetase: UCREL1_3905, UCREL1_4914.
2. L-Glutamyl-tRNA(Glu) <=> (S)-4-Amino-5-oxopentanoate. Reaction R04109.
3. (S)-4-Amino-5-oxopentanoate <=> 5-Aminolevulinate. 5-Aminolevulinate <=> (S)-4-Amino-5-oxopentanoate (R02272, EC 5.4.3.8). Catalysed by glutamate-1-semialdehyde 2,1-aminomutase: UCREL1_10375.
4. 5-Aminolevulinate <=> Porphobilinogen. 2 5-Aminolevulinate <=> Porphobilinogen + 2 H2O (R00036, EC 4.2.1.24). Catalysed by porphobilinogen synthase: UCREL1_11288.
5. Porphobilinogen <=> Hydroxymethylbilane. 4 Porphobilinogen + H2O <=> Hydroxymethylbilane + 4 Ammonia (R00084, EC 2.5.1.61). Catalysed by hydroxymethylbilane synthase: UCREL1_3580, UCREL1_3893.
6. Hydroxymethylbilane <=> Uroporphyrinogen III. Reaction R03165.
7. Uroporphyrinogen III <=> Coproporphyrinogen III. Uroporphyrinogen III <=> Coproporphyrinogen III + 4 CO2 (R03197, EC 4.1.1.37). Catalysed by uroporphyrinogen decarboxylase: UCREL1_11598.
8. Coproporphyrinogen III <=> Protoporphyrinogen IX. Coproporphyrinogen III + Oxygen <=> Protoporphyrinogen IX + 2 CO2 + 2 H2O (R03220, EC 1.3.3.3). Catalysed by coproporphyrinogen III oxidase: UCREL1_101.
9. Protoporphyrinogen IX <=> Protoporphyrin. Protoporphyrinogen IX + 3 Oxygen <=> Protoporphyrin + 3 Hydrogen peroxide (R03222, EC 1.3.3.4). Catalysed by protoporphyrinogen/coproporphyrinogen III oxidase: UCREL1_2975.
10. Protoporphyrin <=> Heme. Protoporphyrin + Fe2+ <=> Heme + 2 H+ (R00310, EC 4.98.1.1). Catalysed by protoporphyrin/coproporphyrin ferrochelatase: UCREL1_9613.

[Photorespiration (module M00532, partly present)]
1. D-Ribulose 1,5-bisphosphate <=> 2-Phosphoglycolate + 3-Phospho-D-glycerate. Reaction R03140.
2. 2-Phosphoglycolate <=> Glycolate. Reaction R01334.
3. Glycolate + Oxygen <=> Glyoxylate + Hydrogen peroxide (R00475, EC 1.1.3.15). Catalysed by (S)-2-hydroxy-acid oxidase: UCREL1_10073.
4. Hydrogen peroxide <=> Oxygen. 2 Hydrogen peroxide <=> Oxygen + 2 H2O (R00009, EC 1.11.1.6). Catalysed by catalase: UCREL1_2919, UCREL1_6223.
5. From the product of step 3: Glyoxylate + L-Glutamate <=> 2-Oxoglutarate + Glycine. Glycine + 2-Oxoglutarate <=> Glyoxylate + L-Glutamate (R00372, EC 2.6.1.44). Catalysed by alanine-glyoxylate transaminase / serine-glyoxylate transaminase / serine-pyruvate transaminase: UCREL1_265.
- Alternative to step 5: Glyoxylate => Glycine. L-Alanine + Glyoxylate <=> Pyruvate + Glycine (R00369, EC 2.6.1.44). Catalysed by alanine-glyoxylate transaminase / serine-glyoxylate transaminase / serine-pyruvate transaminase: UCREL1_265.
6. Glycine <=> L-Serine. 5,10-Methylenetetrahydrofolate + Glycine + H2O <=> Tetrahydrofolate + L-Serine (R00945, EC 2.1.2.1). Catalysed by glycine hydroxymethyltransferase: UCREL1_3090, UCREL1_7810.
7. L-Serine + Glyoxylate <=> Hydroxypyruvate + Glycine (R00588, EC 2.6.1.45). Catalysed by alanine-glyoxylate transaminase / serine-glyoxylate transaminase / serine-pyruvate transaminase: UCREL1_265.
8. Hydroxypyruvate <=> D-Glycerate. D-Glycerate + NAD+ <=> Hydroxypyruvate + NADH + H+ (R01388, EC 1.1.1.26). Catalysed by glyoxylate reductase: UCREL1_1347.
9. D-Glycerate <=> 3-Phospho-D-glycerate. ATP + D-Glycerate <=> ADP + 3-Phospho-D-glycerate (R01514, EC 2.7.1.31). Catalysed by D-glycerate 3-kinase: UCREL1_10960.
10. From the product of step 7: Glycine <=> Ammonia. Glycine + Tetrahydrofolate + NAD+ <=> 5,10-Methylenetetrahydrofolate + Ammonia + CO2 + NADH + H+ (R01221, EC 1.4.1.27). Catalysed by glycine cleavage system P protein (glycine dehydrogenase): UCREL1_2292; dihydrolipoyl dehydrogenase: UCREL1_3410; glycine cleavage system T protein (aminomethyltransferase): UCREL1_595; glycine cleavage system H protein: UCREL1_3894.

[Riboflavin biosynthesis, plants and bacteria, GTP => riboflavin/FMN/FAD (module M00125, partly present)]
1. GTP <=> 2,5-Diamino-6-(5-phospho-D-ribosylamino)pyrimidin-4(3H)-one. GTP + 4 H2O <=> Formate + 2,5-Diamino-6-(5-phospho-D-ribosylamino)pyrimidin-4(3H)-one + 2 Orthophosphate (R00425, EC 3.5.4.25). Catalysed by GTP cyclohydrolase II: UCREL1_9019.
2. 2,5-Diamino-6-(5-phospho-D-ribosylamino)pyrimidin-4(3H)-one <=> 5-Amino-6-(5'-phosphoribosylamino)uracil. Reaction R03459.
3. 5-Amino-6-(5'-phosphoribosylamino)uracil <=> 5-Amino-6-(5'-phospho-D-ribitylamino)uracil. Reaction R03458.
4. 5-Amino-6-(5'-phospho-D-ribitylamino)uracil <=> 5-Amino-6-(1-D-ribitylamino)uracil. Reaction R07280.
5. New starting compound: D-Ribulose 5-phosphate <=> L-3,4-Dihydroxybutan-2-one 4-phosphate. D-Ribulose 5-phosphate <=> L-3,4-Dihydroxybutan-2-one 4-phosphate + Formate (R07281, EC 4.1.99.12). Catalysed by 3,4-dihydroxy 2-butanone 4-phosphate synthase: UCREL1_1531.
6. 5-Amino-6-(1-D-ribitylamino)uracil + L-3,4-Dihydroxybutan-2-one 4-phosphate <=> 6,7-Dimethyl-8-(D-ribityl)lumazine. 5-Amino-6-(1-D-ribitylamino)uracil + L-3,4-Dihydroxybutan-2-one 4-phosphate <=> 6,7-Dimethyl-8-(D-ribityl)lumazine + 2 H2O + Orthophosphate (R04457, EC 2.5.1.78). Catalysed by 6,7-dimethyl-8-ribityllumazine synthase: UCREL1_5363.
7. 6,7-Dimethyl-8-(D-ribityl)lumazine <=> Riboflavin. 2 6,7-Dimethyl-8-(D-ribityl)lumazine <=> Riboflavin + 5-Amino-6-(1-D-ribitylamino)uracil (R00066, EC 2.5.1.9). Catalysed by riboflavin synthase: UCREL1_1713.
8. Riboflavin <=> FMN. ATP + Riboflavin <=> ADP + FMN (R00549, EC 2.7.1.26). Catalysed by riboflavin kinase: UCREL1_7448.
9. FMN <=> FAD. ATP + FMN <=> Diphosphate + FAD (R00161, EC 2.7.7.2). Catalysed by FAD synthetase: UCREL1_11586.

[Siroheme biosynthesis, glutamyl-tRNA => siroheme (module M00846, partly present)]
1. L-Glutamyl-tRNA(Glu) <=> (S)-4-Amino-5-oxopentanoate. Reaction R04109.
2. (S)-4-Amino-5-oxopentanoate <=> 5-Aminolevulinate. Reaction R02272 (UCREL1_10375), as in step 3 of module M00121.
3. 5-Aminolevulinate <=> Porphobilinogen. Reaction R00036 (UCREL1_11288), as in step 4 of module M00121.
4. Porphobilinogen <=> Hydroxymethylbilane. Reaction R00084 (UCREL1_3580, UCREL1_3893), as in step 5 of module M00121.
5. Hydroxymethylbilane <=> Uroporphyrinogen III. Reaction R03165.
6. Uroporphyrinogen III <=> Precorrin 2. 2 S-Adenosyl-L-methionine + Uroporphyrinogen III <=> 2 S-Adenosyl-L-homocysteine + Precorrin 2 (R03194, EC 2.1.1.107). Catalysed by uroporphyrin-III C-methyltransferase: UCREL1_10340.
7. Precorrin 2 <=> Sirohydrochlorin. Precorrin 2 + NAD+ <=> Sirohydrochlorin + NADH + H+ (R03947, EC 1.3.1.76). Catalysed by precorrin-2 dehydrogenase / sirohydrochlorin ferrochelatase: UCREL1_7146.
8. Sirohydrochlorin <=> Siroheme. Siroheme + 2 H+ <=> Fe2+ + Sirohydrochlorin (R02864, EC 4.99.1.4). Catalysed by precorrin-2 dehydrogenase / sirohydrochlorin ferrochelatase: UCREL1_7146.

[Pantothenate biosynthesis, valine/L-aspartate => pantothenate (module M00119, partly present)]
1. L-Valine <=> 3-Methyl-2-oxobutanoic acid. Reaction R01214 (UCREL1_1876, UCREL1_5265, UCREL1_6992, UCREL1_8898), as in step 5 of module M00019.
2. 3-Methyl-2-oxobutanoic acid <=> 2-Dehydropantoate. 5,10-Methylenetetrahydrofolate + 3-Methyl-2-oxobutanoic acid + H2O <=> Tetrahydrofolate + 2-Dehydropantoate (R01226, EC 2.1.2.11). Catalysed by 3-methyl-2-oxobutanoate hydroxymethyltransferase: UCREL1_6644.
3. 2-Dehydropantoate <=> (R)-Pantoate. (R)-Pantoate + NADP+ <=> 2-Dehydropantoate + NADPH + H+ (R02472, EC 1.1.1.169). Catalysed by 2-dehydropantoate 2-reductase: UCREL1_9453.
4. New starting compound: L-Aspartate <=> beta-Alanine. L-Aspartate <=> beta-Alanine + CO2 (R00489, EC 4.1.1.15). Catalysed by glutamate decarboxylase: UCREL1_5169, UCREL1_633, UCREL1_7642.
